One subsystem of comModel (ruirnunes/MicrobialCommunity), a genome-scale metabolic model of an organism or community that the file does not name: 22 reactions and 22 genes.
The model file names no subsystems; reactions are grouped by the subsystem or pathway that their identifiers have in BiGG, VMH, KEGG or MetaCyc, so a group may be only a fragment of its pathway.

1. S-Adenosyl-L-methionine + 2-Octaprenyl-6-methoxy-1,4-benzoquinol => S-Adenosyl-L-homocysteine + 2-Octaprenyl-3-methyl-6-methoxy- 1,4-benzoquinol
   2-Octaprenyl-6-methoxy-1,4-benzoquinol + S-Adenosyl-L-methionine -> 2-Octaprenyl-3-methyl-6-methoxy- 1,4-benzoquinol + S-Adenosyl-L-homocysteine  (cytoplasmic)
   Genes: Atc_2678_acaldus

2. 2-Octaprenylphenol + Oxygen + NADPH + H+ => 2-Octaprenyl-6-hydroxyphenol + NADP+ + H2O
   Oxygen + NADPH + 2-Octaprenylphenol + H+ -> NADP+ + 2-Octaprenyl-6-hydroxyphenol + H2O  (cytoplasmic)
   Genes: Atc_1758_acaldus or Atc_1757_acaldus

3. S-Adenosyl-L-methionine + 2-Octaprenyl-6-hydroxyphenol => S-Adenosyl-L-homocysteine + 2-Octaprenyl-6-methoxyphenol
   2-Octaprenyl-6-hydroxyphenol + S-Adenosyl-L-methionine -> 2-Octaprenyl-6-methoxyphenol + S-Adenosyl-L-homocysteine  (cytoplasmic)
   Genes: Atc_1337_acaldus

4. 2-Octaprenyl-6-methoxyphenol + Oxygen + NADPH => 2-Octaprenyl-6-methoxy-1,4-benzoquinone + NADP+ + H2O
   2-Octaprenyl-6-methoxyphenol + Oxygen + NADPH -> NADP+ + 2-Octaprenyl-6-methoxy-1,4-benzoquinone + H2O + H+  (cytoplasmic)

5. 2-Octaprenyl-6-methoxy-1,4-benzoquinone + S-Adenosyl-L-methionine => 2-Octaprenyl-3-methyl-6-methoxy-1,4-benzoquinone + S-Adenosyl-L-homocysteine
   2-Octaprenyl-6-methoxy-1,4-benzoquinone + S-Adenosyl-L-methionine -> 2-Octaprenyl-3-methyl-6-methoxy-1,4-benzoquinone + S-Adenosyl-L-homocysteine  (cytoplasmic)
   Genes: Atc_2678_acaldus

6. Oxygen + NADPH + H+ + 2-Octaprenyl-3-methyl-6-methoxy-1,4-benzoquinone => H2O + NADP+ + 2-Octaprenyl-3-methyl-5-hydroxy-6-methoxy-1,4-benzoquinone
   Oxygen + NADPH + 2-Octaprenyl-3-methyl-6-methoxy-1,4-benzoquinone + H+ -> NADP+ + 2-Octaprenyl-3-methyl-5-hydroxy-6-methoxy-1,4-benzoquinone + H2O  (cytoplasmic)
   Genes: Atc_0085_acaldus

7. 2-Octaprenyl-3-methyl-5-hydroxy-6-methoxy-1,4-benzoquinone + S-Adenosyl-L-methionine => Ubiquinone-8 + S-Adenosyl-L-homocysteine
   2-Octaprenyl-3-methyl-5-hydroxy-6-methoxy-1,4-benzoquinone + S-Adenosyl-L-methionine -> Ubiquinone-8 + S-Adenosyl-L-homocysteine  (cytoplasmic)
   Genes: Atc_1337_acaldus

8. 2-Octaprenyl-6-hydroxyphenol + S-Adenosyl-L-methionine => 2-Octaprenyl-6-methoxyphenol + S-Adenosyl-L-homocysteine
   2-Octaprenyl-6-hydroxyphenol + S-Adenosyl-L-methionine -> 2-Octaprenyl-6-methoxyphenol + S-Adenosyl-L-homocysteine  (cytoplasmic)
   Genes: Atc_1337_acaldus

9. 3-(4-Hydroxyphenyl)pyruvate + L-Glutamate <=> L-Tyrosine + 2-Oxoglutarate
   3-(4-Hydroxyphenyl)pyruvate + L-Glutamate <-> 2-Oxoglutarate + L-Tyrosine  (cytoplasmic)
   Genes: Atc_0955_acaldus or Atc_0354_acaldus or Atc_1389_acaldus

10. Chorismate => Pyruvate + 4-Hydroxybenzoate
   Chorismate -> 4-Hydroxybenzoate + Pyruvate  (cytoplasmic)
   Genes: Atc_0521_acaldus

11. all-trans-Octaprenyl diphosphate + 4-Hydroxybenzoate => 3-Octaprenyl-4-hydroxybenzoate + Diphosphate
   all-trans-Octaprenyl diphosphate + 4-Hydroxybenzoate -> 3-Octaprenyl-4-hydroxybenzoate + Diphosphate  (cytoplasmic)
   Genes: Atc_0520_acaldus

12. all-trans-Octaprenyl diphosphate + 4-Hydroxybenzoate => Diphosphate + 3-Octaprenyl-4-hydroxybenzoate
   all-trans-Octaprenyl diphosphate + 4-Hydroxybenzoate -> Diphosphate + 3-Octaprenyl-4-hydroxybenzoate  (cytoplasmic)
   Genes: Atc_0520_acaldus

13. Chorismate <=> Isochorismate
   Chorismate <-> Isochorismate  (cytoplasmic)
   Genes: Afer_0843_aferrooxidans

14. Isochorismate + 2-Oxoglutarate => 2-Succinyl-5-enolpyruvyl-6-hydroxy-3-cyclohexene-1-carboxylate + CO2
   Isochorismate + 2-Oxoglutarate -> 2-Succinyl-5-enolpyruvyl-6-hydroxy-3-cyclohexene-1-carboxylate + CO2  (cytoplasmic)
   Genes: Afer_1625_aferrooxidans

15. 2-Succinyl-5-enolpyruvyl-6-hydroxy-3-cyclohexene-1-carboxylate => (1R,6R)-6-Hydroxy-2-succinylcyclohexa-2,4-diene-1-carboxylate + Pyruvate
   2-Succinyl-5-enolpyruvyl-6-hydroxy-3-cyclohexene-1-carboxylate -> (1R,6R)-6-Hydroxy-2-succinylcyclohexa-2,4-diene-1-carboxylate + Pyruvate  (cytoplasmic)
   Genes: Afer_1626_aferrooxidans

16. (1R,6R)-6-Hydroxy-2-succinylcyclohexa-2,4-diene-1-carboxylate => 2-Succinylbenzoate + H2O
   (1R,6R)-6-Hydroxy-2-succinylcyclohexa-2,4-diene-1-carboxylate -> 2-Succinylbenzoate + H2O  (cytoplasmic)
   Genes: Afer_0655_aferrooxidans

17. ATP + 2-Succinylbenzoate + CoA => AMP + Diphosphate + 2-Succinylbenzoyl-CoA
   2-Succinylbenzoate + CoA + ATP -> Diphosphate + AMP + 2-Succinylbenzoyl-CoA  (cytoplasmic)
   Genes: Afer_0798_aferrooxidans or Afer_1628_aferrooxidans or Afer_1367_aferrooxidans

18. 2-Succinylbenzoyl-CoA => 1,4-Dihydroxy-2-naphthoyl-CoA + H2O
   2-Succinylbenzoyl-CoA -> 1,4-Dihydroxy-2-naphthoyl-CoA + H2O  (cytoplasmic)
   Genes: Afer_0255_aferrooxidans

19. 1,4-Dihydroxy-2-naphthoyl-CoA + H2O => 1,4-Dihydroxy-2-naphthoate + CoA
   1,4-Dihydroxy-2-naphthoyl-CoA + H2O -> CoA + 1,4-Dihydroxy-2-naphthoate  (cytoplasmic)

20. all-trans-Polyprenyl diphosphate + 1,4-Dihydroxy-2-naphthoate => Demethylmenaquinol + Diphosphate + CO2
   all-trans-Nonaprenyl diphosphate + 1,4-Dihydroxy-2-naphthoate -> Diphosphate + CO2 + demethylmenaquinol-9  (cytoplasmic)
   Genes: Afer_1627_aferrooxidans

21. Demethylmenaquinol + S-Adenosyl-L-methionine => Menaquinol + S-Adenosyl-L-homocysteine
   demethylmenaquinol-9 + S-Adenosyl-L-methionine -> Menaquinol-9 + S-Adenosyl-L-homocysteine  (cytoplasmic)
   Genes: Afer_0842_aferrooxidans

22. L-Tyrosine + 2-Oxoglutarate <=> 3-(4-Hydroxyphenyl)pyruvate + L-Glutamate
   L-Tyrosine + 2-Oxoglutarate <-> 3-(4-Hydroxyphenyl)pyruvate + L-Glutamate  (cytoplasmic)
   Genes: Afer_1531_aferrooxidans or Afer_1110_aferrooxidans

Genes: Atc_2678_acaldus, Atc_0085_acaldus, Atc_1337_acaldus, Atc_1758_acaldus, Atc_1757_acaldus, Atc_0955_acaldus, Atc_0354_acaldus, Atc_1389_acaldus, Atc_0521_acaldus, Atc_0520_acaldus, Afer_0255_aferrooxidans, Afer_1627_aferrooxidans, Afer_0843_aferrooxidans, Afer_1626_aferrooxidans, Afer_1531_aferrooxidans, Afer_1110_aferrooxidans, Afer_0798_aferrooxidans, Afer_1628_aferrooxidans, Afer_1367_aferrooxidans, Afer_0842_aferrooxidans, Afer_0655_aferrooxidans, Afer_1625_aferrooxidans

Subsystem: Ubiquinone and other terpenoid-quinone biosynthesis